Gut microbiome atlas model msp_1028c: Vitamin B6 metabolism
Organism: Prevotella intermedia (metagenomic species pangenome msp_1028c)
3 reactions.
The model file names no subsystems; reactions are grouped by the subsystem or pathway that their identifiers have in BiGG, VMH, KEGG or MetaCyc, so a group may be only a fragment of its pathway.

- ATP + Pyridoxal → ADP + Pyridoxal phosphate in the cytosol. ATP:pyridoxal 5'-phosphotransferase (EC 2.7.1.35), no gene assigned.
- NAD + 4-(Phosphonooxy)-threonine ⇌ NADH + H+ + 2-Amino-3-oxo-4-phosphonooxybutyrate in the cytosol. NAD-dependent threonine 4-phosphate dehydrogenase (EC 1.1.1.262), no gene assigned.
- H+ + 2-Amino-3-oxo-4-phosphonooxybutyrate → CO2 + 3-Amino-2-oxopropyl phosphate in the cytosol. rxn05116, no gene assigned.